One subsystem of 1598147.0 (lanl/friendlyNets), a genome-scale metabolic model of Planococcus faecalis: 14 reactions and 14 genes.
The model file names no subsystems; reactions are grouped by the subsystem or pathway that their identifiers have in BiGG, VMH, KEGG or MetaCyc, so a group may be only a fragment of its pathway.

- ATP + D-Ribose -> ADP + H+ + ribose-5-phosphate in the cytosol. ATP:D-ribose 5-phosphotransferase (EC 2.7.1.15), encoded by WP_071153105.1.
- ribose-5-phosphate <-> D-Ribulose5-phosphate in the cytosol. D-ribose-5-phosphate aldose-ketose-isomerase (EC 5.3.1.6), encoded by WP_058384457.1.
- D-Ribulose5-phosphate <-> D-Xylulose5-phosphate in the cytosol. D-Ribulose-5-phosphate 3-epimerase (EC 5.1.3.1), encoded by WP_071153638.1.
- Glyceraldehyde3-phosphate + Sedoheptulose7-phosphate <-> ribose-5-phosphate + D-Xylulose5-phosphate in the cytosol. Sedoheptulose-7-phosphate:D-glyceraldehyde-3-phosphate glycolaldehyde transferase (EC 2.2.1.1), encoded by WP_071154513.1.
- ATP + ribose-5-phosphate <-> AMP + H+ + PRPP in the cytosol. ATP:D-ribose-5-phosphate diphosphotransferase (EC 2.7.6.1), encoded by WP_071152793.1 or WP_058386783.1.
- Ribose 1-phosphate <-> ribose-5-phosphate in the cytosol. D-Ribose 1,5-phosphomutase (EC 5.4.2.2, 5.4.2.7), encoded by WP_071154505.1.
- 6-phospho-D-glucono-1-5-lactone + H2O -> H+ + 6-Phospho-D-gluconate in the cytosol. 6-Phospho-D-glucono-1,5-lactone lactonohydrolase (EC 3.1.1.31), encoded by WP_071153420.1.
- NADP + 6-Phospho-D-gluconate -> NADPH + CO2 + D-Ribulose5-phosphate in the cytosol. 6-Phospho-D-gluconate:NADP+ 2-oxidoreductase (decarboxylating) (EC 1.1.1.351, 1.1.1.44), encoded by WP_058383989.1.
- deoxyribose-1-phosphate <-> deoxyribose-5-phosphate in the cytosol. 2-Deoxy-D-ribose 1-phosphate 1,5-phosphomutase (EC 5.4.2.7), encoded by WP_071154505.1.
- deoxyribose-5-phosphate <-> Acetaldehyde + Glyceraldehyde3-phosphate in the cytosol. 2-deoxy-D-ribose-5-phosphate acetaldehyde-lyase (D-glyceraldehyde-3-phosphate-forming) (EC 4.1.2.4), encoded by WP_078080339.1.
- Sedoheptulose7-phosphate + Glyceraldehyde3-phosphate <-> D-fructose-6-phosphate + D-Erythrose4-phosphate in the cytosol. sedoheptulose-7-phosphate:D-glyceraldehyde-3-phosphate glyceronetransferase (EC 2.2.1.2), encoded by WP_058384448.1.
- ADP + H+ + deoxyribose-5-phosphate <-> Thyminose + ATP in the cytosol. Deoxyribokinase (EC 2.7.1.15), encoded by WP_071153105.1.
- GLCN + FAD + H+ <-> 2-Dehydro-D-gluconate + FADH2 in the cytosol. D-Gluconate:(acceptor) 2-oxidoreductase (EC 1.1.99.3), encoded by WP_078080089.1 or WP_071153459.1.
- ATP + GLCN -> ADP + H+ + 6-Phospho-D-gluconate in the cytosol. ATP:D-Gluconate 6-phosphotransferase (EC 2.7.1.12), encoded by WP_078080787.1.

Genes: WP_058384457.1, WP_071153105.1, WP_071153638.1, WP_071153420.1, WP_058384448.1, WP_071154505.1, WP_078080339.1, WP_071152793.1, WP_058386783.1, WP_058383989.1, WP_078080089.1, WP_071153459.1, WP_071154513.1, WP_078080787.1

Subsystem: Pentose phosphate pathway